# Caprolactam degradation - Vibrio parahaemolyticus RIMD 2210633
KEGG pathway vpa00930
Organism: Vibrio parahaemolyticus RIMD 2210633 (Prokaryotes > Bacteria > other Gammaproteobacteria > Vibrio)
Genes are placed on KEGG's reference pathway by orthology. The organism may not use every step.
Class: Metabolism > Xenobiotics biodegradation and metabolism

## Reactions
5-Carboxy-2-pentenoyl-CoA => (3S)-3-Hydroxyadipyl-CoA. 5-Carboxy-2-pentenoyl-CoA + H2O <=> (3S)-3-Hydroxyadipyl-CoA (R06942, EC 4.2.1.17). Catalysed by 3-hydroxyacyl-CoA dehydrogenase / enoyl-CoA hydratase / 3-hydroxybutyryl-CoA epimerase: VP2208; 3-hydroxyacyl-CoA dehydrogenase / enoyl-CoA hydratase / 3-hydroxybutyryl-CoA epimerase / enoyl-CoA isomerase: VP0030.
(3S)-3-Hydroxyadipyl-CoA => 3-Oxoadipyl-CoA. (3S)-3-Hydroxyadipyl-CoA + NAD+ <=> 3-Oxoadipyl-CoA + NADH + H+ (R06941, EC 1.1.1.35). Catalysed by 3-hydroxyacyl-CoA dehydrogenase / enoyl-CoA hydratase / 3-hydroxybutyryl-CoA epimerase: VP2208; 3-hydroxyacyl-CoA dehydrogenase / enoyl-CoA hydratase / 3-hydroxybutyryl-CoA epimerase / enoyl-CoA isomerase: VP0030.
